# Cardiolipin Biosynthesis CL(i-13:0/18:2(9Z,11Z)/a-15:0/18:2(9Z,11Z))[rac] (SMP0353725)

Organism: Homo sapiens
Category: Metabolite Pathway / Metabolic

## Summary
Cardiolipin (CL) is an important component of the inner mitochondrial membrane where it constitutes about 20% of the total lipid composition. It is essential for the optimal function of numerous enzymes that are involved in mitochondrial energy metabolism (Wikipedia). Cardiolipin biosynthesis occurs mainly in the mitochondria, but there also exists an alternative synthesis route for CDP-diacylglycerol that takes place in the endoplasmic reticulum. This second route may supplement this pathway. All membrane-localized enzymes are coloured dark green in the image. First, dihydroxyacetone phosphate (or glycerone phosphate) from glycolysis is used by the cytosolic enzyme glycerol-3-phosphate dehydrogenase [NAD(+)] to synthesize sn-glycerol 3-phosphate. Second, the mitochondrial outer membrane enzyme glycerol-3-phosphate acyltransferase esterifies an acyl-group to the sn-1 position of sn-glycerol 3-phosphate to form 1-acyl-sn-glycerol 3-phosphate (lysophosphatidic acid or LPA). Third, the enzyme 1-acyl-sn-glycerol-3-phosphate acyltransferase converts LPA into phosphatidic acid (PA or 1,2-diacyl-sn-glycerol 3-phosphate) by esterifying an acyl-group to the sn-2 position of the glycerol backbone. PA is then transferred to the inner mitochondrial membrane to continue cardiolipin synthesis. Fourth, magnesium-dependent phosphatidate cytidylyltransferase catalyzes the conversion of PA into CDP-diacylglycerol. Fifth, CDP-diacylglycerol--glycerol-3-phosphate 3-phosphatidyltransferase synthesizes phosphatidylglycerophosphate (PGP). Sixth, phosphatidylglycerophosphatase and protein-tyrosine phosphatase dephosphorylates PGP to form phosphatidylglycerol (PG). Last, cardiolipin synthase catalyzes the synthesis of cardiolipin by transferring a phosphatidyl group from a second CDP-diacylglycerol to PG. It requires a divalent metal cation cofactor.

## Reactions among these elements
1. Dihydroxyacetone phosphate + NADH => Glycerol 3-phosphate + NAD; catalysed by Glycerol-3-phosphate dehydrogenase [NAD(+)], cytoplasmic (GPD1)
2. Isotridecanoyl-CoA + Glycerol 3-phosphate => Coenzyme A + LysoPA(i-13:0/0:0); catalysed by Glycerol-3-phosphate acyltransferase (GPAM)
3. LysoPA(i-13:0/0:0) + (9Z,11Z)-Octadecadienoyl-CoA => PA(i-13:0/18:2(9Z,11Z)) + Coenzyme A; catalysed by 1-Acyl-sn-glycerol-3-phosphate acyltransferase epsilon (AGPAT5)
4. Cytidine triphosphate + PA(i-13:0/18:2(9Z,11Z)) => Pyrophosphate + CDP-DG(i-13:0/18:2(9Z,11Z)); catalysed by Phosphatidate cytidylyltransferase 2 (CDS2)
5. CDP-DG(i-13:0/18:2(9Z,11Z)) + Glycerol 3-phosphate => PGP(i-13:0/18:2(9Z,11Z)) + Cytidine monophosphate; catalysed by CDP-diacylglycerol--glycerol-3-phosphate 3-phosphatidyltransferase, mitochondrial (PGS1)

## Proteins
Glycerol-3-phosphate dehydrogenase [NAD(+)], cytoplasmic (GPD1, P21695); 1-Acyl-sn-glycerol-3-phosphate acyltransferase epsilon (AGPAT5, Q9NUQ2); Phosphatidate cytidylyltransferase 2 (CDS2, O95674); CDP-diacylglycerol--glycerol-3-phosphate 3-phosphatidyltransferase, mitochondrial (PGS1, Q32NB8); Phosphatidylglycerophosphatase and protein-tyrosine phosphatase 1 (PTPMT1, Q8WUK0); Cardiolipin synthase (CRLS1, Q9UJA2); Glycerol-3-phosphate acyltransferase

## Genes in the diagram
GPAM

## Metabolites
(9Z,11Z)-Octadecadienoyl-CoA; CDP-DG(a-15:0/18:2(9Z,11Z)); CDP-DG(i-13:0/18:2(9Z,11Z)); Coenzyme A; Cytidine monophosphate; Cytidine triphosphate; Dihydroxyacetone phosphate; Glycerol 3-phosphate; Hydrogen Ion; Isotridecanoyl-CoA; LysoPA(i-13:0/0:0); NAD; NADH; PA(i-13:0/18:2(9Z,11Z)); PG(16:0/16:0); PGP(i-13:0/18:2(9Z,11Z)); Phosphate; Pyrophosphate; Water

## References
PMID 16678169, PMID 21173190, PMID 22409430, PMID 16460752, PMID 24549054, PMID 7772607, PMID 14702039, PMID 17974005